AGORA 1.03 Clostridium sartagoforme AAU1: Nucleotide interconversion
Organism: Clostridium sartagoforme AAU1
66 reactions and 41 genes.

- 2,3-cyclic UMP(1-) + H2O -> 3-UMP(2-) + H+ in the cytosol. 2,3-Cyclic UMP 3-nucleotidohydrolase, encoded by g.31085.CDS.3677.
- 2,3-Cyclic CMP + H2O -> 3-cmp + H+ in the cytosol. 2,3-Cyclic CMP 3-nucleotidohydrolase, encoded by g.31085.CDS.3677.
- 2,3-Cyclic AMP + H2O -> 3-AMP(2-) + H+ in the cytosol. 2,3-Cyclic AMP 3-nucleotidohydrolase, encoded by g.31085.CDS.3677.
- 2,3-Cyclic GMP + H2O -> 3-GMP + H+ in the cytosol. 2,3-Cyclic GMP 3-nucleotidohydrolase, encoded by g.31085.CDS.3677.
- ATP + Deoxycytidine <-> ADP + dCMP + H+ in the cytosol. deoxycytidine kinase, no gene assigned.
- ATP + dCMP <-> ADP + dCDP in the cytosol. Cytidylate Kinase (dCMP) (EC 2.7.4.13, 2.7.4.14, 2.7.4.25), encoded by g.31085.CDS.2029.
- ATP + dCDP <-> ADP + dCTP in the cytosol. Nucleoside-Diphosphate Kinase (ATP:dCDP) (EC 2.7.4.6), encoded by g.31085.CDS.1002.
- AMP + ATP <-> 2 ADP in the cytosol. Adenylate Kinase (EC 2.7.4.3), encoded by g.31085.CDS.325.
- ATP -> 3,5-cyclic AMP(1-) + Diphosphate in the cytosol. Adenylate Cyclase (EC 4.6.1.1), encoded by g.31085.CDS.592 or g.31085.CDS.592.
- ADPribose + H2O -> AMP + 2 H+ + alpha-D-Ribose 5-phosphate in the cytosol. ADPribose Diphosphatase (EC 3.6.1.13), encoded by g.31085.CDS.158 or g.31085.CDS.3637.
- H2O + adenosine 3,5-bismonophosphate(4-) -> AMP + phosphate in the cytosol. 3, 5-Bisphosphate Nucleotidase (EC 3.1.3.7, 3.1.3.97), encoded by unknown gene.
- ATP + Cytidine -> ADP + CMP + H+ in the cytosol. ATPcytidine 5-Phosphotransferase (EC 2.7.1.213, 2.7.1.48), encoded by g.31085.CDS.1168 or g.31085.CDS.476.
- Cytidine + GTP -> CMP + GDP + H+ in the cytosol. cytidine kinase (GTP) (EC 2.7.1.213, 2.7.1.48), encoded by g.31085.CDS.1168 or g.31085.CDS.476.
- ATP + CMP <-> ADP + CDP in the cytosol. Cytidylate Kinase (CMP) (EC 2.7.4.14, 2.7.4.25), encoded by g.31085.CDS.2029.
- ATP + CDP <-> ADP + CTP in the cytosol. Nucleoside-Diphosphate Kinase (ATP:CDP) (EC 2.7.4.6), encoded by g.31085.CDS.1002.
- CTP + Reduced thioredoxin -> dCTP + H2O + Oxidized thioredoxin in the cytosol. ribonucleoside-triphosphate reductase (CTP) (EC 1.17.4.2), encoded by g.31085.CDS.1201 or g.31085.CDS.1113.
- CDP + Reduced thioredoxin -> dCDP + H2O + Oxidized thioredoxin in the cytosol. Ribonucleoside-Diphosphate Reductase (CDP) (EC 1.17.4.1), encoded by g.31085.CDS.25 or g.31085.CDS.562.
- ATP + Deoxyuridine -> ADP + dUMP + H+ in the cytosol. Deoxyuridine Kinase (ATP:Deoxyuridine) (EC 2.7.1.145, 2.7.1.21), encoded by g.31085.CDS.3705.
- dUMP + 5,10-Methylenetetrahydrofolate -> 7,8-Dihydrofolate + dTMP in the cytosol. Thymidylate Synthase (EC 2.1.1.45), encoded by g.31085.CDS.2111.
- ATP + dTMP -> ADP + dTDP in the cytosol. DTMP Kinase (EC 2.7.4.12, 2.7.4.13, 2.7.4.9), encoded by g.31085.CDS.847.
- ATP + dTDP <-> ADP + dTTP in the cytosol. Nucleoside-Diphosphate Kinase (ATP:dTDP) (EC 2.7.4.6), encoded by g.31085.CDS.1002.
- ATP + dUMP <-> ADP + dUDP in the cytosol. ATP:dUMP Phosphotransferase, encoded by g.31085.CDS.775 or g.31085.CDS.987.
- ATP + dUDP <-> ADP + dUTP in the cytosol. Nucleoside-Diphosphate Kinase (ATP:dUDP) (EC 2.7.4.6), encoded by g.31085.CDS.1002.
- Deoxyuridine + phosphate <-> 2-Deoxy-D-ribose 1-phosphate + uracil in the cytosol. Deoxyuridine Phosphorylase (EC 2.4.2.1, 2.4.2.2, 2.4.2.3), encoded by (g.31085.CDS.1731 or g.31085.CDS.1512) or (g.31085.CDS.3167 or g.31085.CDS.3907).
- ATP + GDP <-> ADP + GTP in the cytosol. Nucleoside-Diphosphate Kinase (ATP:GDP) (EC 2.7.4.6), encoded by g.31085.CDS.1002.
- ATP + UDP <-> ADP + UTP in the cytosol. Nucleoside-Diphosphate Kinase (ATP:UDP) (EC 2.7.4.6), encoded by g.31085.CDS.1002.
- ATP + Ammonium + UTP -> ADP + CTP + 2 H+ + phosphate in the cytosol. CTP Synthase (NH3) (EC 6.3.4.2), encoded by g.31085.CDS.3269 or g.31085.CDS.731.
- Cytidine + UTP -> CMP + H+ + UDP in the cytosol. UTPcytidine 5-phosphotransferase, encoded by g.31085.CDS.1168 or g.31085.CDS.476.
- Reduced thioredoxin + UTP -> dUTP + H2O + Oxidized thioredoxin in the cytosol. ribonucleoside-triphosphate reductase (UTP) (EC 1.17.4.2), encoded by g.31085.CDS.1113 or g.31085.CDS.1201.
- AMP + H2O -> Adenosine + phosphate in the cytosol. 5-Nucleotidase (AMP) (EC 3.1.3.5), encoded by g.31085.CDS.3677.
- Adenosine + ATP -> ADP + AMP + H+ in the cytosol. Adenosine Kinase (EC 2.7.1.20, 2.7.1.74), encoded by g.31085.CDS.1215.
- Adenosine + phosphate <-> Adenine + alpha-D-Ribose 1-phosphate in the cytosol. Purine-Nucleoside Phosphorylase (Adenosine) (EC 2.4.2.1), encoded by g.31085.CDS.1731 or g.31085.CDS.1512.
- Adenine + H2O + H+ -> Hypoxanthine + Ammonium in the cytosol. adenine deaminase (EC 3.5.4.2), encoded by g.31085.CDS.3413.
- H2O + Hypoxanthine + NAD+ -> H+ + NADH + Xanthine in the cytosol. hypoxanthine dehydrogenase (EC 1.17.1.4), encoded by (g.31085.CDS.1840 or g.31085.CDS.335) or g.31085.CDS.700 or g.31085.CDS.743.
- phosphate + xanthosine <-> alpha-D-Ribose 1-phosphate + Xanthine in the cytosol. Purine-Nucleoside Phosphorylase (Xanthosine) (EC 2.4.2.-, 2.4.2.1), encoded by g.31085.CDS.1731 or g.31085.CDS.1512.
- ADP + Reduced thioredoxin -> dADP + H2O + Oxidized thioredoxin in the cytosol. Ribonucleoside-Diphosphate Reductase (ADP) (EC 1.17.4.1), encoded by g.31085.CDS.25 or g.31085.CDS.562.
- dATP + GMP <-> dADP + GDP in the cytosol. guanylate kinase (GMPdATP) (EC 2.7.4.8), encoded by g.31085.CDS.987.
- ATP + dADP <-> ADP + dATP in the cytosol. Nucleoside-Diphosphate Kinase (ATP:dADP) (EC 2.7.4.6), encoded by g.31085.CDS.1002.
- ATP + dAMP(2-) <-> ADP + dADP in the cytosol. ATP:AMP Phosphotransferase Ec:2.7.4.11, encoded by g.31085.CDS.325.
- GDP + Reduced thioredoxin -> dGDP + H2O + Oxidized thioredoxin in the cytosol. Ribonucleoside-Diphosphate Reductase (GDP) (EC 1.17.4.1), encoded by g.31085.CDS.25 or g.31085.CDS.562.
- ATP + dGMP <-> ADP + dGDP in the cytosol. Deoxyguanylate Kinase (dGMP:ATP) (EC 2.7.4.12, 2.7.4.13, 2.7.4.8), encoded by g.31085.CDS.987 or g.31085.CDS.987.
- ATP + dGDP <-> ADP + dGTP in the cytosol. Nucleoside-Diphosphate Kinase (ATP:dGDP) (EC 2.7.4.6), encoded by g.31085.CDS.1002.
- dGTP + H2O -> Deoxyguanosine + triphosphate(5-) in the cytosol. Nucleoside triphosphate tripolyhydrolase (EC 3.1.5.1), encoded by g.31085.CDS.3411 or g.31085.CDS.1560.
- ATP + Deoxyguanosine -> ADP + dGMP + H+ in the cytosol. ATP:Deoxyguanosine 5-Phosphotransferase, encoded by (g.31085.CDS.1759 and g.31085.CDS.1759) or g.31085.CDS.1759.
- dGMP + H2O -> Deoxyguanosine + phosphate in the cytosol. 5-Nucleotidase (dGMP) (EC 3.1.3.5, 3.1.3.89), encoded by g.31085.CDS.3677.
- AMP + triphosphate(5-) <-> ADP + Diphosphate in the cytosol. adenylate kinase (Inorganic triphosphate) (EC 2.7.4.3), encoded by g.31085.CDS.325.
- Reduced thioredoxin + UDP -> dUDP + H2O + Oxidized thioredoxin in the cytosol. Ribonucleoside-Diphosphate Reductase (UDP) (EC 1.17.4.1), encoded by g.31085.CDS.25 or g.31085.CDS.562.
- ATP + Reduced thioredoxin -> dATP + H2O + Oxidized thioredoxin in the cytosol. ribonucleoside-triphosphate reductase (ATP) (EC 1.17.4.2), encoded by g.31085.CDS.1113 or g.31085.CDS.1201.
- GTP + Reduced thioredoxin -> dGTP + H2O + Oxidized thioredoxin in the cytosol. ribonucleoside-triphosphate reductase (GTP) (EC 1.17.4.2), encoded by g.31085.CDS.1113 or g.31085.CDS.1201.
- ATP + H+ + sulfate -> 5-adenylyl sulfate(2-) + Diphosphate in the cytosol. Sulfate Adenylyltransferase (EC 2.7.7.4), encoded by g.31085.CDS.1316.
- 5-adenylyl sulfate(2-) + ATP -> ADP + H+ + Phosphoadenosine phosphosulfate in the cytosol. Adenylyl-Sulfate Kinase (EC 2.7.1.25), encoded by g.31085.CDS.1316.
- ATP + Thymidine -> ADP + dTMP + H+ in the cytosol. Thymidine Kinase (ATP:Thymidine) (EC 2.7.1.145, 2.7.1.21), encoded by g.31085.CDS.3705.
- ATP + UMP <-> ADP + UDP in the cytosol. UMP Kinase (EC 2.7.4.14, 2.7.4.22, 2.7.4.4), encoded by g.31085.CDS.775 or g.31085.CDS.325 or g.31085.CDS.987.
- L-aspartate(1-) + GTP + IMP -> N6-(1,2-Dicarboxyethyl)-AMP + GDP + 2 H+ + phosphate in the cytosol. Adenylosuccinate Synthase (EC 6.3.4.4), encoded by g.31085.CDS.2119.
- Cytidine + ITP(3-) -> CMP + H+ + IDP(3-) in the cytosol. ITPcytidine 5-phosphotransferase, encoded by g.31085.CDS.2029.
- ATP + IDP(3-) <-> ADP + ITP(3-) in the cytosol. Nucleoside-Diphosphate Kinase (ATP:IDP) (EC 2.7.4.6), encoded by g.31085.CDS.1002.
- 2-deoxyadenosine + H2O + H+ -> Deoxyinosine + Ammonium in the cytosol. Deoxyadenosine Deaminase (EC 3.5.4.4), encoded by g.31085.CDS.2980.
- ATP + 2-deoxyadenosine -> ADP + dAMP(2-) + H+ in the cytosol. Deoxyadenosine Kinase (EC 2.7.1.145, 2.7.1.74, 2.7.1.76), encoded by g.31085.CDS.1759 and g.31085.CDS.1759.
- dAMP(2-) + H2O -> 2-deoxyadenosine + phosphate in the cytosol. 5-Nucleotidase (dAMP) (EC 3.1.3.5, 3.1.3.89), encoded by g.31085.CDS.3677.
- ATP + GMP <-> ADP + GDP in the cytosol. Guanylate Kinase (GMP:ATP) (EC 2.7.4.8), encoded by g.31085.CDS.987 or g.31085.CDS.987.
- GMP + 2 H+ + NADPH -> IMP + NADP+ + Ammonium in the cytosol. GMP Reductase (EC 1.7.1.7), encoded by g.31085.CDS.3334.
- H2O + IMP + NAD+ -> H+ + NADH + Xanthosine 5-phosphate in the cytosol. IMP Dehydrogenase (EC 1.1.1.205), encoded by g.31085.CDS.154 or g.31085.CDS.2082.
- ATP + L-glutamine + H2O + Xanthosine 5-phosphate -> AMP + L-glutamate(1-) + GMP + 2 H+ + Diphosphate in the cytosol. GMP Synthase (EC 6.3.5.2), encoded by g.31085.CDS.9.
- GMP + H2O -> Guanosine + phosphate in the cytosol. 5-Nucleotidase (GMP) (EC 3.1.3.5), encoded by g.31085.CDS.3677.
- Guanosine + H2O + H+ <-> Ammonium + xanthosine in the cytosol. Guanosine Aminohydrolase (EC 3.5.4.15), encoded by g.31085.CDS.739.
- H2O + Xanthosine 5-phosphate -> phosphate + xanthosine in the cytosol. 5-Nucleotidase (XMP) (EC 3.1.3.5), encoded by g.31085.CDS.3677.

Genes: g.31085.CDS.3677, g.31085.CDS.3413, g.31085.CDS.325, g.31085.CDS.592, g.31085.CDS.1215, g.31085.CDS.158, g.31085.CDS.3637, g.31085.CDS.1316, g.31085.CDS.2119, g.31085.CDS.3269, g.31085.CDS.731, g.31085.CDS.1168, g.31085.CDS.476, g.31085.CDS.2029, g.31085.CDS.2980, g.31085.CDS.1759, g.31085.CDS.987, g.31085.CDS.847, g.31085.CDS.3705, g.31085.CDS.1731, g.31085.CDS.1512, g.31085.CDS.3167, g.31085.CDS.3907, g.31085.CDS.3334, g.31085.CDS.9, g.31085.CDS.1840, g.31085.CDS.335, g.31085.CDS.700, g.31085.CDS.743, g.31085.CDS.154, g.31085.CDS.2082, g.31085.CDS.1002, g.31085.CDS.3411, g.31085.CDS.1560, g.31085.CDS.25, g.31085.CDS.562, g.31085.CDS.1113, g.31085.CDS.1201, g.31085.CDS.2111, g.31085.CDS.775, g.31085.CDS.739